Tryptophan metabolism in Lactobacillus crispatus
Subsystem of Lactobacillus crispatus JV-V01 (Tjmoutinho/Lactobacillus), a genome-scale metabolic model of Lactobacillus crispatus. It holds 5 reactions and 2 genes.
The model file names no subsystems; reactions are grouped by the subsystem or pathway that their identifiers have in BiGG, VMH, KEGG or MetaCyc, so a group may be only a fragment of its pathway.

1. 5-Hydroxykynurenamine decarboxy-lyase (rxn03360_c), EC 4.1.1.28
   CO2 + 5-Hydroxykynurenamine ⇌ H+ + 5-Hydroxykynurenine  (cytosol)
   Genes: 491076_._4_._peg_._1196

2. L-Tryptophan decarboxy-lyase (rxn00484_c), EC 4.1.1.105, 4.1.1.28
   L-Tryptophan + H+ → CO2 + Tryptamine  (cytosol)
   Genes: 491076_._4_._peg_._1196

3. rxn03366 (rxn03366_c), EC 1.2.1.-
   H2O + NADP + 5-(2'-Formylethyl)-4,6-dihydroxypicolinate ⇌ NADPH + 2 H+ + 5-(2'-Carboxyethyl)-4,6-dihydroxypicolinate  (cytosol)
   Genes: 491076_._4_._peg_._672

4. rxn03365 (rxn03365_c), EC 1.2.1.-
   H2O + NAD + 5-(2'-Formylethyl)-4,6-dihydroxypicolinate ⇌ NADH + 2 H+ + 5-(2'-Carboxyethyl)-4,6-dihydroxypicolinate  (cytosol)
   Genes: 491076_._4_._peg_._672

5. 5-Hydroxy-L-tryptophan decarboxy-lyase (rxn01948_c), EC 4.1.1.28
   H+ + 5-Hydroxy-L-tryptophan ⇌ CO2 + Serotonin  (cytosol)
   Genes: 491076_._4_._peg_._1196

Genes: 491076_._4_._peg_._1196, 491076_._4_._peg_._672